Valine, leucine, and isoleucine metabolism in Staphylococcus aureus M0831
Subsystem of AGORA2 Staphylococcus aureus M0831, a genome-scale metabolic model of Staphylococcus aureus M0831, version 2.01. It holds 33 reactions and 26 genes.

1. (S)-2-methylbutanoyl-CoA:enzyme N6-(dihydrolipoyl)lysine S-(2-methylbutanoyl)transferase, EC 2.3.1.168
   2-methylbutanoyl-CoA(4-) + dihydrolipoamide ⇌ S-(2-Methylbutanoyl)-dihydrolipoamide + Coenzyme A  (cytosol)
   Genes: B464_RS09150
   MetaNetX MNXR80058

2. 3-methylbutanoyl-CoA:enzyme N6-(dihydrolipoyl)lysine, EC 2.3.1.168
   dihydrolipoamide + Isovaleryl-CoA ⇌ S-(2-Methylbutanoyl)-dihydrolipoamide + Coenzyme A  (cytosol)
   Genes: B464_RS09150
   MetaNetX MNXR80105

3. LPAMMBT2, EC 1.2.4.4
   2-Methyl-1-hydroxybutyl-TPP + lipoamide ⇌ S-(2-Methylbutanoyl)-dihydrolipoamide + Thiamine diphosphate  (cytosol)
   Genes: B464_RS09160 and B464_RS09155
   MetaNetX MNXR80309

4. Branched-chain alpha-keto acid dehydrogenase, E1 component, beta subunit (EC 1.2.4.4)
   3-methyl-2-oxobutanoate + proton + Thiamine diphosphate → 2-Methyl-1-hydroxypropyl-TPP + Carbon dioxide  (cytosol)
   Genes: B464_RS09160 and B464_RS09155
   MetaNetX MNXR75110

5. LPAMMPT, EC 1.2.4.4
   2-Methyl-1-hydroxypropyl-TPP + lipoamide ⇌ S-(2-Methylpropanoyl)-dihydrolipoamide + Thiamine diphosphate  (cytosol)
   Genes: B464_RS09160 and B464_RS09155
   MetaNetX MNXR80306

6. 2-methylpropanoyl-coa[c]:enzyme N6-(dihydrolipoyl)lysine, EC 2.3.1.168
   dihydrolipoamide + isobutyryl-CoA(4-) ⇌ S-(2-Methylpropanoyl)-dihydrolipoamide + Coenzyme A  (cytosol)
   Genes: B464_RS09150
   MetaNetX MNXR79575

7. 3 methyl 2 oxopentanoate decarboxylase, EC 1.2.4.4
   3-methyl-2-oxopentanoate + proton + Thiamine diphosphate → 2-Methyl-1-hydroxybutyl-TPP + Carbon dioxide  (cytosol)
   Genes: B464_RS09160 and B464_RS09155
   MetaNetX MNXR80308

8. 4-methyl-2-oxopentanoate decarboxylase, EC 1.2.4.4
   4-methyl-2-oxopentanoate + proton + Thiamine diphosphate → 3-Methyl-1-hydroxybutyl-TPP + Carbon dioxide  (cytosol)
   Genes: B464_RS09155 and B464_RS09160
   MetaNetX MNXR75112

9. LPAMMBT, EC 1.2.4.4
   3-Methyl-1-hydroxybutyl-TPP + lipoamide ⇌ S-(3-Methylbutanoyl)-dihydrolipoamide + Thiamine diphosphate  (cytosol)
   Genes: B464_RS09160 and B464_RS09155
   MetaNetX MNXR80307

10. (S)-2-Aceto-2-hydroxybutanoate pyruvate-lyase (carboxylating), EC 2.2.1.6
   2-Oxobutanoate + Hydroxy ethyl Thiamin diphosphate ⇌ (S)-2-Aceto-2-hydroxybutanoate + Thiamine diphosphate  (cytosol)
   Genes: 1213728.3.1625_6.peg or 1213728.3.1626_7.peg
   MetaNetX MNXR79679

11. (S)-2-Aceto-2-hydroxybutanoate isomerase, EC 1.1.1.86, 5.4.99.3
   (S)-2-Aceto-2-hydroxybutanoate ⇌ (R)-3-Hydroxy-3-methyl-2-oxopentanoate  (cytosol)
   Genes: B464_RS12145
   MetaNetX MNXR76597

12. (R)-2,3-Dihydroxy-3-methylpentanoate:NADP+ oxidoreductase, EC 1.1.1.86
   (R)-2,3-Dihydroxy-3-methylpentanoate + Nicotinamide adenine dinucleotide phosphate ⇌ (R)-3-Hydroxy-3-methyl-2-oxopentanoate + proton + Nicotinamide adenine dinucleotide phosphate - reduced  (cytosol)
   Genes: B464_RS12145
   MetaNetX MNXR83171

13. ketol-acid reductoisomerase (2-Acetolactate), EC 1.1.1.86
   (S)-2-Aceto-2-hydroxybutanoate + proton + Nicotinamide adenine dinucleotide phosphate - reduced ⇌ (R)-2,3-Dihydroxy-3-methylpentanoate + Nicotinamide adenine dinucleotide phosphate  (cytosol)
   Genes: 1213728.3.1627.peg

14. Dihydroxy-acid dehydratase (2,3-dihydroxy-3-methylpentanoate), EC 4.2.1.9
   (R)-2,3-Dihydroxy-3-methylpentanoate → 3-methyl-2-oxopentanoate + Water  (cytosol)
   Genes: 1213728.3.1624.peg
   MetaNetX MNXR79704

15. Isoleucine Transaminase, EC 2.6.1.42
   2-Oxoglutarate + L-isoleucine ⇌ 3-methyl-2-oxopentanoate + L-glutamate  (cytosol)
   Genes: 1213728.3.39_18.peg
   Rhea 24804; KEGG R02199; MetaNetX MNXR96228

16. Leucine Transaminase, EC 2.6.1.42, 2.6.1.6, 2.6.1.67
   2-Oxoglutarate + L-leucine ⇌ 4-methyl-2-oxopentanoate + L-glutamate  (cytosol)
   Genes: 1213728.3.39_18.peg
   Rhea 18324; KEGG R01090; MetaNetX MNXR96229

17. Valine Transaminase, EC 2.6.1.42, 2.6.1.6
   2-Oxoglutarate + L-valine ⇌ 3-methyl-2-oxobutanoate + L-glutamate  (cytosol)
   Genes: 1213728.3.39_18.peg
   KEGG R01214; MetaNetX MNXR96230

18. 3-methyl-2-oxobutanoate synthase, EC 2.3.3.13, 4.1.3.12
   3-Carboxy-3-hydroxy-4-methylpentanoate + Coenzyme A + proton ⇌ 3-methyl-2-oxobutanoate + Acetyl-CoA + Water  (cytosol)
   Genes: 1213728.3.1628.peg
   MetaNetX MNXR3135

19. pyruvatethiamin diphosphate acetaldehydetransferase, EC 2.2.1.6
   proton + Pyruvate + Thiamine diphosphate → Carbon dioxide + Hydroxy ethyl Thiamin diphosphate  (cytosol)
   Genes: B464_RS16690 or (B464_RS12140 and B464_RS12135) or B464_RS13025 or (B464_RS06130 and B464_RS06125)
   MetaNetX MNXR73600

20. 2-Acetolactate pyruvate-lyase (carboxylating), EC 2.2.1.6
   (S)-2-Acetolactate + Thiamine diphosphate ⇌ Hydroxy ethyl Thiamin diphosphate + Pyruvate  (cytosol)
   Genes: 1213728.3.1625_6.peg or 1213728.3.1626_7.peg
   MetaNetX MNXR70454

21. Lipoamide synthase, EC 1.2.4.1
   S-Acetyldihydrolipoamide + Thiamine diphosphate → Hydroxy ethyl Thiamin diphosphate + lipoamide  (cytosol)
   Genes: B464_RS06125 and B464_RS06130
   MetaNetX MNXR79609

22. (S)-2-methylbutanoyl-CoA:oxygen 2,3-oxidoreductase, EC 1.3.8.1
   2 2-methylbutanoyl-CoA(4-) + O2 → 2 2-methylcrotonoyl-CoA(4-) + 2 Water  (cytosol)
   Genes: B464_RS13440 or B464_RS16625
   MetaNetX MNXR79601

23. dihydroxy-acid dehydratase (2,3-dihydroxy-3-methylbutanoate), EC 4.2.1.9
   (R)-2,3-Dihydroxy-3-methylbutanoate → 3-methyl-2-oxobutanoate + Water  (cytosol)
   Genes: 1213728.3.1624.peg
   MetaNetX MNXR68691

24. 3 hydroxyisobutyrate dehydrogenase, EC 1.1.1.31
   3-hydroxy-2-methylpropanoate + Nicotinamide adenine dinucleotide → 2-methyl-3-oxopropanoate + proton + Nicotinamide adenine dinucleotide - reduced  (cytosol)
   Genes: B464_RS13770 or B464_RS16890
   MetaNetX MNXR2960

25. (2R,3S)-3-methylmalate:NAD+ oxidoreductase
   D-erythro-3-Methylmalate + Nicotinamide adenine dinucleotide → 2-Oxobutanoate + Carbon dioxide + Nicotinamide adenine dinucleotide - reduced  (cytosol)
   Genes: 1213728.3.1629.peg

26. 3-isopropylmalate dehydrogenase (EC 1.1.1.85)
   3-Carboxy-2-hydroxy-4-methylpentanoate + Nicotinamide adenine dinucleotide ⇌ 3-Carboxy-4-methyl-2-oxopentanoate + proton + Nicotinamide adenine dinucleotide - reduced  (cytosol)
   Genes: 1213728.3.1629.peg
   MetaNetX MNXR3132

27. 2-Oxo-4-methyl-3-carboxypentanoate decarboxylation, EC 1.1.1.85
   3-Carboxy-4-methyl-2-oxopentanoate + proton → 4-methyl-2-oxopentanoate + Carbon dioxide  (cytosol)
   MetaNetX MNXR3962

28. 3-isopropylmalate dehydratase, EC 4.2.1.33
   3-Carboxy-2-hydroxy-4-methylpentanoate ⇌ 2-Isopropylmaleate + Water  (cytosol)
   Genes: 1213728.3.1630_15.peg or 1213728.3.1631_16.peg
   MetaNetX MNXR3134

29. 2-isopropylmalate hydratase, EC 4.2.1.33
   2-Isopropylmaleate + Water ⇌ 3-Carboxy-3-hydroxy-4-methylpentanoate  (cytosol)
   Genes: 1213728.3.1630_15.peg or 1213728.3.1631_16.peg
   MetaNetX MNXR3133

30. ketol-acid reductoisomerase (2,3-dihydroxy-3-methylbutanoate), EC 1.1.1.86
   (R)-2,3-Dihydroxy-3-methylbutanoate + Nicotinamide adenine dinucleotide phosphate ⇌ (S)-2-Acetolactate + proton + Nicotinamide adenine dinucleotide phosphate - reduced  (cytosol)
   Genes: 1213728.3.1627.peg
   MetaNetX MNXR69294

31. (S)-2-Acetolactate isomerase, EC 5.4.99.3, 1.1.1.86
   (S)-2-Acetolactate ⇌ 2-Oxo-3-hydroxyisovalerate  (cytosol)
   Genes: 1213728.3.1627.peg
   MetaNetX MNXR74397

32. ketol-acid reductoisomerase (2,3-dihydroxy-3-methylbutanoate), EC 1.1.1.86
   (R)-2,3-Dihydroxy-3-methylbutanoate + Nicotinamide adenine dinucleotide phosphate ⇌ 2-Oxo-3-hydroxyisovalerate + proton + Nicotinamide adenine dinucleotide phosphate - reduced  (cytosol)
   Genes: 1213728.3.1627.peg
   MetaNetX MNXR74267

33. 2-Methylacetyl-CoA thiolase, EC 2.3.1.16
   2-methylacetoacetyl-CoA(4-) + Coenzyme A → Acetyl-CoA + Propanoyl-CoA  (cytosol)
   Genes: B464_RS16885 or B464_RS17575 or B464_RS03690
   MetaNetX MNXR342

Genes: B464_RS12145, B464_RS09150, B464_RS09160, B464_RS09155, 1213728.3.1628.peg, 1213728.3.1625_6.peg, 1213728.3.1626_7.peg, B464_RS16690, B464_RS12140, B464_RS12135, B464_RS13025, B464_RS06130, B464_RS06125, B464_RS13440, B464_RS16625, 1213728.3.1627.peg, 1213728.3.1624.peg, B464_RS13770, B464_RS16890, 1213728.3.39_18.peg, 1213728.3.1629.peg, 1213728.3.1630_15.peg, 1213728.3.1631_16.peg, B464_RS16885, B464_RS17575, B464_RS03690